Vitamin A metabolism in Homo sapiens
Subsystem of NCI_H226 (SysBioChalmers/EnzymeConstrained_humanModels), a genome-scale metabolic model of Homo sapiens. It holds 6 reactions and 4 genes.

1. Retinol Dehydrogenase (9-Cis, NADPH) (RDH2a), EC 1.1.1.105
   9-cis-retinol + NADP+ -> 9-cis-retinal + H+ + NADPH  (cytosol)
   Genes: RDH11 or RDH13 or RDH14
   Evidence: PMID 12226107, 12372410, 12435598, 1503811, 15258582, 15322982

2. RE1906 (RE1906C), EC 2.5.1.18
   9-cis-retinal + H+ + NADPH + O2 -> 4-OH-retinal + H2O + NADP+  (cytosol)
   Evidence: PMID 9647871

3. Retinyl Ester Hydrolase (11-Cis) (RETH2)
   fatty acid-retinol pool + H2O -> 11-cis-retinol + H+ + R Total 2 Position  (cytosol)
   Evidence: PMID 1503811

4. RE1905 (RE1905C), EC 2.5.1.18
   11-cis-retinal + H+ + NADPH + O2 -> 4-OH-9-cis-retinal + H2O + NADP+  (cytosol)
   Evidence: PMID 9647871

5. Retinol Acyltransferase (RETFA), EC 2.3.1.76
   retinol + R Total 2 Coenzyme A -> CoA + Fatty Acid Retinol  (cytosol)
   Evidence: PMID 1503811

6. Retinyl Ester Hydrolase (RETH)
   H2O + Fatty Acid Retinol -> H+ + retinol + R Total 2 Position  (cytosol)
   Genes: PNPLA4
   Evidence: PMID 1503811, 15955102